Vitamin B6 metabolism in Brachyspira pilosicoli (strain ATCC BAA-1826 / 95/1000)
Subsystem of Path2Models BMID000000140433, a genome-scale metabolic model of Brachyspira pilosicoli (strain ATCC BAA-1826 / 95/1000). It holds 9 reactions and 4 genes.
The model assigns no subsystems; reactions are grouped by the KEGG pathway of their KEGG reaction, so a group may be only a fragment of its pathway. Arrows are two-way because the pipeline did not curate directions.

1. ATP:pyridoxal 5'-phosphotransferase (MNXR4534_i), EC 2.7.1.35
   H(+) + pyridoxamine 5'-phosphate(1-) + ADP ⇌ ATP + pyridoxaminium(1+)  (intracellular)
   Genes: BP951000_RS00125 [BP951000_0024] or MetaCyc_GHZ5_23_MONOMER or MetaCyc_GHZ5_816_MONOMER

2. pyridoxamine-5'-phosphate phosphohydrolase (MNXR3064_i), EC 3.1.3.74
   H2O + pyridoxamine 5'-phosphate(1-) ⇌ pyridoxaminium(1+) + phosphate  (intracellular)
   Genes: BP951000_RS00125 [BP951000_0024]

3. ATP:pyridoxine 5'-phosphotransferase (MNXR4539_i), EC 2.7.1.-, 2.7.1.35
   H(+) + pyridoxine 5'-phosphate(2-) + ADP ⇌ ATP + pyridoxine  (intracellular)
   Genes: BP951000_RS00125 [BP951000_0024] or MetaCyc_GHZ5_816_MONOMER

4. pyridoxine-5'-phosphate phosphohydrolase (MNXR4141_i), EC 3.1.3.74
   H2O + pyridoxine 5'-phosphate(2-) ⇌ pyridoxine + phosphate  (intracellular)
   Genes: BP951000_RS00125 [BP951000_0024]

5. O-Phospho-4-hydroxy-L-threonine phospho-lyase (adding water) (MNXR239_i), EC 4.2.3.1
   H2O + 4-(phosphonooxy)-L-threonine ⇌ 4-hydroxy-L-threonine + phosphate  (intracellular)
   Genes: thrC [BP951000_0257]

6. Pyridoxine 5-phosphate:oxygen oxidoreductase (MNXR4138_i), EC 1.4.3.5
   dioxygen + pyridoxine 5'-phosphate(2-) ⇌ pyridoxal 5'-phosphate + hydrogen peroxide  (intracellular)

7. ATP:pyridoxal 5'-phosphotransferase (MNXR4538_i), EC 2.7.1.35
   H(+) + pyridoxal 5'-phosphate + ADP ⇌ ATP + pyridoxal  (intracellular)
   Genes: BP951000_RS00125 [BP951000_0024] or MetaCyc_GHZ5_816_MONOMER

8. pyridoxal-5'-phosphate phosphohydrolase (MNXR4543_i), EC 3.1.3.74
   pyridoxal + phosphate ⇌ pyridoxal 5'-phosphate + H2O  (intracellular)
   Genes: BP951000_RS00125 [BP951000_0024]

9. Pyridoxamine-5'-phosphate:oxygen oxidoreductase (deaminating) (MNXR4532_i), EC 1.4.3.5
   H2O + pyridoxamine 5'-phosphate(1-) + dioxygen ⇌ NH4(+) + pyridoxal 5'-phosphate + hydrogen peroxide  (intracellular)

Genes: BP951000_RS00125, MetaCyc_GHZ5_23_MONOMER, MetaCyc_GHZ5_816_MONOMER, thrC